Lactobacillus mellifer strain Bin4 (Tjmoutinho/Lactobacillus): Fatty acid elongation
Organism: Bombilactobacillus mellifer
6 reactions and 1 gene.
The model file names no subsystems; reactions are grouped by the subsystem or pathway that their identifiers have in BiGG, VMH, KEGG or MetaCyc, so a group may be only a fragment of its pathway.

- Acetyl-CoA + Hexanoyl-CoA <=> CoA + 3-Oxooctanoyl-CoA in the cytosol. Hexanoyl-CoA:acetyl-CoA C-acyltransferase (EC 2.3.1.16), encoded by 1218492_._5_._peg_._1315.
- Acetyl-CoA + Octanoyl-CoA <=> CoA + 3-Oxodecanoyl-CoA in the cytosol. Octanoyl-CoA:acetyl-CoA C-acyltransferase (EC 2.3.1.16), encoded by 1218492_._5_._peg_._1315.
- Acetyl-CoA + Myristoyl-CoA <=> CoA + 3-Oxopalmitoyl-CoA in the cytosol. myristoyl-CoA:acetylCoA C-myristoyltransferase (EC 2.3.1.155, 2.3.1.16), encoded by 1218492_._5_._peg_._1315.
- Acetyl-CoA + Decanoyl-CoA <=> CoA + 3-Oxododecanoyl-CoA in the cytosol. Decanoyl-CoA:acetyl-CoA C-acyltransferase (EC 2.3.1.16), encoded by 1218492_._5_._peg_._1315.
- Acetyl-CoA + Butyryl-CoA <=> CoA + 3-Oxohexanoyl-CoA in the cytosol. butanoyl-CoA:acetyl-CoA C-butanoyltransferase (EC 2.3.1.16, 2.3.1.9), encoded by 1218492_._5_._peg_._1315 or 1218492_._5_._peg_._1315.
- Acetyl-CoA + Lauroyl-CoA <=> CoA + 3-Oxotetradecanoyl-CoA in the cytosol. Lauroyl-CoA:acetyl-CoA C-acyltransferase (EC 2.3.1.16), encoded by 1218492_._5_._peg_._1315.